Intracellular demand in Achromobacter xylosoxidans
Subsystem of Achromobacter xylosoxidans AC5204_G1324 (cristalzucsd/Achromobacter_xylosoxidans), a genome-scale metabolic model of Achromobacter xylosoxidans. It holds 6 reactions.
The model file names no subsystems; reactions are grouped by the subsystem or pathway that their identifiers have in BiGG, VMH, KEGG or MetaCyc, so a group may be only a fragment of its pathway.

Boundary reactions, cytoplasm, leaves the system: S-Adenosyl-4-methylthio-2-oxobutanoate; 5'-deoxyribose; Oxamate; Aminoacetaldehyde; P-Cresol; (2R,4S)-2-methyl-2,3,3,4-tetrahydroxytetrahydrofuran.